Pyruvate metabolism in Ligilactobacillus salivarius
Subsystem of Lactobacillus salivarius strain An128 (Tjmoutinho/Lactobacillus), a genome-scale metabolic model of Ligilactobacillus salivarius. It holds 8 reactions and 13 genes.
The model file names no subsystems; reactions are grouped by the subsystem or pathway that their identifiers have in BiGG, VMH, KEGG or MetaCyc, so a group may be only a fragment of its pathway.

reaction | equation | compartment | EC | gene rule | PMID
rxn00146_c: (R)-Lactate:ferricytochrome-c 2-oxidoreductase | 2 Cytochrome c3+ + D-Lactate <=> Pyruvate + 2 H+ + 2 Cytochrome c2+ | cytosol | 1.1.2.4 | 1624__SBML_DOTMSBML_DOT__peg_._1762 or 1624__SBML_DOTMSBML_DOT__peg_._225 or 1624__SBML_DOTMSBML_DOT__peg_._986 | -
rxn00152_c: Pyruvate:oxygen 2-oxidoreductase (phosphorylating) | O2 + Phosphate + Pyruvate + H+ => CO2 + H2O2 + Acetylphosphate | cytosol | 1.2.3.3 | 1624__SBML_DOTMSBML_DOT__peg_._1277 or 1624__SBML_DOTMSBML_DOT__peg_._426 | -
rxn00227_c: Acetyl phosphate phosphohydrolase | H2O + Acetylphosphate => Phosphate + Acetate + H+ | cytosol | 3.6.1.7 | 1624__SBML_DOTMSBML_DOT__peg_._548 | -
rxn00500_c: (R)-Lactate:NAD+ oxidoreductase | NAD + D-Lactate <=> NADH + Pyruvate + H+ | cytosol | 1.1.1.28 | (1624__SBML_DOTMSBML_DOT__peg_._1762 or 1624__SBML_DOTMSBML_DOT__peg_._225 or 1624__SBML_DOTMSBML_DOT__peg_._986) or (1624__SBML_DOTMSBML_DOT__peg_._1762 or 1624__SBML_DOTMSBML_DOT__peg_._225 or 1624__SBML_DOTMSBML_DOT__peg_._986) | -
rxn00145_c: (S)-Lactate:ferricytochrome-c 2-oxidoreductase | 2 Cytochrome c3+ + L-Lactate <=> Pyruvate + 2 H+ + 2 Cytochrome c2+ | cytosol | 1.1.2.3 | 1624__SBML_DOTMSBML_DOT__peg_._112 or 1624__SBML_DOTMSBML_DOT__peg_._1267 or 1624__SBML_DOTMSBML_DOT__peg_._789 | -
rxn00157_c: Acetyl-CoA:formate C-acetyltransferase | Acetyl-CoA + Formate <=> CoA + Pyruvate | cytosol | 2.3.1.54 | 1624__SBML_DOTMSBML_DOT__peg_._214 or 1624__SBML_DOTMSBML_DOT__peg_._213 | -
rxn00162_c: oxaloacetate carboxy-lyase (pyruvate-forming) | Oxaloacetate + H+ => CO2 + Pyruvate | cytosol | 1.1.1.38, 1.1.1.40, 4.1.1.112 | 1624__SBML_DOTMSBML_DOT__peg_._823 | -
rxn00159_c: (S)-malate:NAD+ oxidoreductase (decarboxylating) | NAD + L-Malate => NADH + CO2 + Pyruvate | cytosol | 1.1.1.38, 1.1.1.39 | 1624__SBML_DOTMSBML_DOT__peg_._375 | -